Phenylalanine metabolism in an organism or community that the file does not name
Subsystem of iMF721_SMBL3FBC2 (mdziurzynski/tac125-metabolic-model), a genome-scale metabolic model of an organism or community that the file does not name. It holds 7 reactions and 10 genes.
The model file names no subsystems; reactions are grouped by the subsystem or pathway that their identifiers have in BiGG, VMH, KEGG or MetaCyc, so a group may be only a fragment of its pathway.

1. (S)-3-hydroxyacyl-CoA:NAD+ oxidoreductase, EC 1.1.1.35
   NAD + (3S)-3-Hydroxyadipyl-CoA <-> NADH + H+ + 3-Oxoadipyl-CoA  (cytosol)
   Genes: PSHA_RS00055 and PSHA_RS04715 and PSHA_RS01980 and PSHA_RS07180

2. L-Phenylalanine:2-oxoglutarate aminotransferase, EC 2.6.1.1, 2.6.1.9
   2-Oxoglutarate + L-Phenylalanine <-> L-Glutamate + Phenylpyruvate  (cytosol)
   Genes: PSHA_RS17200

3. Phenylpyruvate:oxygen oxidoreductase (hydroxylating,decarboxylating), EC 1.13.11.27
   O2 + Phenylpyruvate -> CO2 + 2-Hydroxyphenylacetate  (cytosol)
   Genes: PSHA_RS10700

4. L-Phenylalanine,tetrahydrobiopterin:oxygen oxidoreductase, EC 1.14.16.1
   O2 + L-Phenylalanine + Tetrahydrobiopterin -> H2O + L-Tyrosine + Dihydrobiopterin  (cytosol)
   Genes: PSHA_RS10095

5. acetaldehyde:NAD+ oxidoreductase (CoA-acetylating), EC 1.2.1.10
   NAD + CoA + Acetaldehyde <-> NADH + Acetyl-CoA + H+  (cytosol)
   Genes: PSHA_RS02820

6. 4-hydroxy-2-oxopentanoate pyruvate-lyase, EC 4.1.3.39
   Pyruvate + Acetaldehyde <-> 4-Hydroxy-2-oxovalerate  (cytosol)
   Genes: PSHA_RS10575

7. 2-oxopent-4-enoate hydratase, EC 4.2.1.80
   H2O + Oxopent-4-enoate -> 4-Hydroxy-2-oxovalerate  (cytosol)
   Genes: PSHA_RS10565

Genes: PSHA_RS10700, PSHA_RS00055, PSHA_RS04715, PSHA_RS01980, PSHA_RS07180, PSHA_RS17200, PSHA_RS10095, PSHA_RS02820, PSHA_RS10575, PSHA_RS10565